# Fatty acid metabolism - Sulfuracidifex metallicus
KEGG pathway smet01212
Organism: Sulfuracidifex metallicus (Prokaryotes > Archaea > Thermoproteota > Sulfuracidifex)
The steps and any description are KEGG's general ones. This genome's genes are matched to them by orthology.
Class: Pathway map

## Reactions
- Acetoacetyl-[acp] => (3R)-3-Hydroxybutanoyl-[acyl-carrier protein]. (3R)-3-Hydroxybutanoyl-[acyl-carrier protein] + NADP+ <=> Acetoacetyl-[acp] + NADPH + H+ (R04533, EC 1.1.1.100). Catalysed by 3-oxoacyl-[acyl-carrier protein] reductase: RQ359_000723, RQ359_001055, RQ359_001688.
- 3-Oxohexanoyl-[acp] => (3R)-3-Hydroxyhexanoyl-[acyl-carrier protein]. (3R)-3-Hydroxyhexanoyl-[acyl-carrier protein] + NADP+ <=> 3-Oxohexanoyl-[acp] + NADPH + H+ (R04953, EC 1.1.1.100). Catalysed by 3-oxoacyl-[acyl-carrier protein] reductase: RQ359_000723, RQ359_001055, RQ359_001688.
- 3-Oxooctanoyl-[acp] => (3R)-3-Hydroxyoctanoyl-[acyl-carrier protein]. (3R)-3-Hydroxyoctanoyl-[acyl-carrier protein] + NADP+ <=> 3-Oxooctanoyl-[acp] + NADPH + H+ (R04536, EC 1.1.1.100). Catalysed by 3-oxoacyl-[acyl-carrier protein] reductase: RQ359_000723, RQ359_001055, RQ359_001688.
- 3-Oxodecanoyl-[acp] => (3R)-3-Hydroxydecanoyl-[acyl-carrier protein]. (3R)-3-Hydroxydecanoyl-[acyl-carrier protein] + NADP+ <=> 3-Oxodecanoyl-[acp] + NADPH (R04534, EC 1.1.1.100). Catalysed by 3-oxoacyl-[acyl-carrier protein] reductase: RQ359_000723, RQ359_001055, RQ359_001688.
- 3-Oxododecanoyl-[acp] => (3R)-3-Hydroxydodecanoyl-[acyl-carrier protein]. (3R)-3-Hydroxydodecanoyl-[acyl-carrier protein] + NADP+ <=> 3-Oxododecanoyl-[acp] + NADPH + H+ (R04964, EC 1.1.1.100). Catalysed by 3-oxoacyl-[acyl-carrier protein] reductase: RQ359_000723, RQ359_001055, RQ359_001688.
- 3-Oxotetradecanoyl-[acp] => (3R)-3-Hydroxytetradecanoyl-[acyl-carrier protein]. (3R)-3-Hydroxytetradecanoyl-[acyl-carrier protein] + NADP+ <=> 3-Oxotetradecanoyl-[acp] + NADPH + H+ (R04566, EC 1.1.1.100). Catalysed by 3-oxoacyl-[acyl-carrier protein] reductase: RQ359_000723, RQ359_001055, RQ359_001688.
- 3-Oxohexadecanoyl-[acp] => (3R)-3-Hydroxypalmitoyl-[acyl-carrier protein]. (3R)-3-Hydroxypalmitoyl-[acyl-carrier protein] + NADP+ <=> 3-Oxohexadecanoyl-[acp] + NADPH + H+ (R04543, EC 1.1.1.100). Catalysed by 3-oxoacyl-[acyl-carrier protein] reductase: RQ359_000723, RQ359_001055, RQ359_001688.
- Hexanoyl-CoA => trans-Hex-2-enoyl-CoA. Hexanoyl-CoA + FAD <=> trans-Hex-2-enoyl-CoA + FADH2 (R04751, EC 1.3.8.1). Catalysed by butyryl-CoA dehydrogenase: RQ359_002310.
- 3-Oxohexanoyl-CoA <=> Butanoyl-CoA + Acetyl-CoA. Acetyl-CoA + Butanoyl-CoA <=> CoA + 3-Oxohexanoyl-CoA (R01177, EC 2.3.1.9). Catalysed by acetyl-CoA C-acetyltransferase: RQ359_000841, RQ359_001744.
- Butanoyl-CoA <=> Crotonoyl-CoA. Butanoyl-CoA + FAD <=> FADH2 + Crotonoyl-CoA (R01175, EC 1.3.8.1). Catalysed by butyryl-CoA dehydrogenase: RQ359_002310.
- Acetoacetyl-CoA <=> Acetyl-CoA. 2 Acetyl-CoA <=> CoA + Acetoacetyl-CoA (R00238, EC 2.3.1.9). Catalysed by acetyl-CoA C-acetyltransferase: RQ359_000841, RQ359_001744.
- Hexadecanoic acid => Palmitoyl-CoA. ATP + Hexadecanoic acid + CoA <=> AMP + Palmitoyl-CoA + Diphosphate (R01280, EC 6.2.1.3). Catalysed by long-chain-fatty-acid---CoA ligase: RQ359_000681.
- 3-Oxostearoyl-[acp] => (3R)-3-Hydroxyoctadecanoyl-[acyl-carrier protein]. 3-Oxostearoyl-[acp] + NADPH + H+ <=> (3R)-3-Hydroxyoctadecanoyl-[acyl-carrier protein] + NADP+ (R07763, EC 1.1.1.100). Catalysed by 3-oxoacyl-[acyl-carrier protein] reductase: RQ359_000723, RQ359_001055, RQ359_001688.

## Modules complete in this genome
- beta-Oxidation, acyl-CoA synthesis (M00086)
